Selenocompound metabolism in Neisseria sicca
Subsystem of 490.259 (emmamglass/ProbioticsAndWomensHealth), a genome-scale metabolic model of Neisseria sicca. It holds 5 reactions and 17 genes.
The model file names no subsystems; reactions are grouped by the subsystem or pathway that their identifiers have in BiGG, VMH, KEGG or MetaCyc, so a group may be only a fragment of its pathway.
The model names genes by KEGG entries, such as sno:Snov_3279. These are probably homologs, not this organism's own genes.

1. ATP:selenate adenylyltransferase (rxn23129_c), EC 2.7.7.4
   Selenate + ATP <=> PPi + Adenylylselenate  (cytosol)
   Genes: sno:Snov_3279 or nmj:NM96_05725 or pmob:HG718_01310 or mee:DA075_27050 or brk:CWS35_01960 or rpa:RPA0753 or nsi:A6J88_07320 or taz:TREAZ_1731 or lug:FPZ22_04235

2. Selenocystathionine L-homocysteine-lyase (deaminating) (rxn03379_c), EC 4.4.1.8
   Selenocystathionine + H2O <=> NH3 + Pyruvate + Selenohomocysteine  (cytosol)
   Genes: nsi:A6J88_10435

3. 5-methyltetrahydropteroyltri-L-glutamate:L-selenohomocysteine Se-methyltransferase (rxn16206_c), EC 2.1.1.13, 2.1.1.14
   5-Methyltetrahydropteroyltri-L-glutamate + Selenohomocysteine <=> Tetrahydropteroyltri-L-glutamate + Selenomethionine  (cytosol)
   Genes: cagg:HYG79_03480 or nsi:A6J88_08295 or daa:AKL17_2636

4. Hydrogen selenide:NADP+ oxidoreductase (rxn32752_c), EC 1.8.1.-, 1.8.1.9
   Selenite + 3 NADPH + 4 H+ <=> 3 H2O + 3 NADP + Selenide  (cytosol)
   Genes: sali:L593_11230 or ipo:Ilyop_2474 or chy:CHY_0560 or hdl:HALDL1_09755

5. methaneselenol:NADP+ oxidoreductase (rxn16213_c), EC 1.8.1.9
   Methylselenic acid + 2 NADPH + 3 H+ <=> Methaneselenol + 2 H2O + 2 NADP  (cytosol)
   Genes: sali:L593_11230 or ipo:Ilyop_2474 or chy:CHY_0560 or hdl:HALDL1_09755

Genes: sno:Snov_3279, nmj:NM96_05725, pmob:HG718_01310, mee:DA075_27050, brk:CWS35_01960, rpa:RPA0753, nsi:A6J88_07320, taz:TREAZ_1731, lug:FPZ22_04235, cagg:HYG79_03480, nsi:A6J88_08295, daa:AKL17_2636, nsi:A6J88_10435, sali:L593_11230, ipo:Ilyop_2474, chy:CHY_0560, hdl:HALDL1_09755